Tryptophan metabolism in Staphylococcus aureus M0279
Subsystem of AGORA2 Staphylococcus aureus M0279, a genome-scale metabolic model of Staphylococcus aureus M0279, version 2.01. It holds 9 reactions and 14 genes.

- 2 Acetyl-CoA ⇌ Acetoacetyl-CoA + CoA in the cytosol. Acetyl Coenzyme A C-Acetyltransferase (EC 2.3.1.9), encoded by (B959_RS04455 or B959_RS16185 or B959_RS16785) or (B959_RS16785 or B959_RS04455).
- chorismate + L-glutamine → anthranilate + L-glutamate + H+ + Pyruvate in the cytosol. anthranilate synthase (EC 4.1.3.27), encoded by 1224926.3.831_1.peg or 1224926.3.832_2.peg.
- anthranilate + 5-Phospho-alpha-D-ribose 1-diphosphate → Diphosphate + N-(5-Phospho-D-ribosyl)anthranilate in the cytosol. anthranilate phosphoribosyltransferase (EC 2.4.2.18), encoded by 1224926.3.833_5.peg.
- N-(5-Phospho-D-ribosyl)anthranilate ⇌ 1-(2-Carboxyphenylamino)-1-deoxy-D-ribulose 5-phosphate in the cytosol. phosphoribosylanthranilate isomerase (EC 5.3.1.24), encoded by 1224926.3.835_6.peg.
- 1-(2-Carboxyphenylamino)-1-deoxy-D-ribulose 5-phosphate + H+ → C-(3-Indolyl)-glycerol 3-phosphate + CO2 + H2O in the cytosol. indole-3-glycerol-phosphate synthase (EC 4.1.1.48), encoded by 1224926.3.834_9.peg.
- C-(3-Indolyl)-glycerol 3-phosphate + L-serine → Glyceraldehyde 3-phosphate + H2O + L-tryptophan in the cytosol. tryptophan synthase (indoleglycerol phosphate) (EC 4.2.1.20), encoded by 1224926.3.836_11.peg or 1224926.3.837_10.peg.
- C-(3-Indolyl)-glycerol 3-phosphate ⇌ Glyceraldehyde 3-phosphate + Indole in the cytosol. (1S,2R)-1-C-(indol-3-yl)glycerol 3-phosphate (EC 4.2.1.20), encoded by B959_RS08265 and B959_RS08260.
- Indole + L-serine → H2O + L-tryptophan in the cytosol. tryptophan synthase (indole) (EC 4.2.1.122, 4.2.1.20), encoded by B959_RS08265 and B959_RS08260.
- chorismate + Ammonium → anthranilate + H2O + H+ + Pyruvate in the cytosol. anthranilate synthase 2 (EC 4.1.3.27), encoded by B959_RS08240 and B959_RS08235.